Pyrimidine metabolism - Shewanella baltica OS185
KEGG pathway sbm00240
Organism: Shewanella baltica OS185 (Prokaryotes > Bacteria > other Gammaproteobacteria > Shewanella)
The steps and any description are KEGG's general ones. This genome's genes are matched to them by orthology.
Class: Metabolism > Nucleotide metabolism

[Pyrimidine deoxyribonucleotide biosynthesis, UDP => dTTP (module M00938, complete in this genome)]
1) UDP => dUDP. dUDP + Thioredoxin disulfide + H2O <=> Thioredoxin + UDP (R02018, EC 1.17.4.1). Catalysed by ribonucleoside-diphosphate reductase alpha chain: Shew185_2290; ribonucleoside-diphosphate reductase beta chain: Shew185_2291.
2) dUDP <=> dUTP. ATP + dUDP <=> ADP + dUTP (R02331, EC 2.7.4.6). Catalysed by nucleoside-diphosphate kinase: Shew185_2377.
3) dUTP => dUMP. dUTP + H2O <=> dUMP + Diphosphate (R02100, EC 3.6.1.23). Catalysed by dUTP diphosphatase: Shew185_0374.
4) dUMP => dTMP. dUMP + 5,10-Methylenetetrahydrofolate <=> Dihydrofolate + dTMP (R02101, EC 2.1.1.45). Catalysed by thymidylate synthase: Shew185_1232.
5) dTMP => dTDP. ATP + dTMP <=> ADP + dTDP (R02094, EC 2.7.4.9). Catalysed by dTMP kinase: Shew185_2452.
6) dTDP <=> dTTP. ATP + dTDP <=> ADP + dTTP (R02093, EC 2.7.4.6). Catalysed by nucleoside-diphosphate kinase: Shew185_2377.

[Pyrimidine ribonucleotide biosynthesis, UMP => UDP/UTP,CDP/CTP (module M00052, complete in this genome)]
1) UMP <=> UDP. ATP + UMP <=> ADP + UDP (R00158, EC 2.7.4.22). Catalysed by uridylate kinase: Shew185_1447.
2) UDP <=> UTP. ATP + UDP <=> ADP + UTP (R00156, EC 2.7.4.6). Catalysed by nucleoside-diphosphate kinase: Shew185_2377.
3) UTP => CTP. ATP + UTP + Ammonia <=> ADP + Orthophosphate + CTP (R00571, EC 6.3.4.2). Catalysed by CTP synthase: Shew185_3137. Alternatively: ATP + UTP + L-Glutamine + H2O <=> ADP + Orthophosphate + CTP + L-Glutamate (R00573, EC 6.3.4.2). Catalysed by CTP synthase: Shew185_3137.
4) CTP <=> CDP. ATP + CDP <=> ADP + CTP (R00570, EC 2.7.4.6). Catalysed by nucleoside-diphosphate kinase: Shew185_2377.

[Deoxyribonucleotide biosynthesis, ADP/GDP/CDP/UDP => dATP/dGTP/dCTP/dUTP (module M00053, complete in this genome)]
1) ADP => dADP. dADP + Thioredoxin disulfide + H2O <=> Thioredoxin + ADP (R02017, EC 1.17.4.1). Catalysed by ribonucleoside-diphosphate reductase alpha chain: Shew185_2290; ribonucleoside-diphosphate reductase beta chain: Shew185_2291.
2) dADP => dATP. ATP + dADP <=> ADP + dATP (R01137, EC 2.7.4.6). Catalysed by nucleoside-diphosphate kinase: Shew185_2377.
3) New starting compound: GDP => dGDP. dGDP + Thioredoxin disulfide + H2O <=> GDP + Thioredoxin (R02019, EC 1.17.4.1). Catalysed by ribonucleoside-diphosphate reductase alpha chain: Shew185_2290; ribonucleoside-diphosphate reductase beta chain: Shew185_2291.
4) dGDP => dGTP. ATP + dGDP <=> ADP + dGTP (R01857, EC 2.7.4.6). Catalysed by nucleoside-diphosphate kinase: Shew185_2377.
5) New starting compound: CDP => dCDP. dCDP + Thioredoxin disulfide + H2O <=> Thioredoxin + CDP (R02024, EC 1.17.4.1). Catalysed by ribonucleoside-diphosphate reductase alpha chain: Shew185_2290; ribonucleoside-diphosphate reductase beta chain: Shew185_2291.
6) dCDP <=> dCTP. ATP + dCDP <=> ADP + dCTP (R02326, EC 2.7.4.6). Catalysed by nucleoside-diphosphate kinase: Shew185_2377.
7) New starting compound: UDP => dUDP. Reaction R02018 (Shew185_2290, Shew185_2291), as in step 1 of module M00938.
8) dUDP <=> dUTP. Reaction R02331 (Shew185_2377), as in step 2 of module M00938.

[De novo pyrimidine biosynthesis, glutamine (+ PRPP) => UMP (module M00051, partly present)]
1) L-Glutamine => Carbamoyl phosphate. 2 ATP + L-Glutamine + HCO3- + H2O <=> 2 ADP + Orthophosphate + L-Glutamate + Carbamoyl phosphate (R00575, EC 6.3.5.5). Catalysed by carbamoyl-phosphate synthase large subunit: Shew185_3400; carbamoyl-phosphate synthase small subunit: Shew185_3401.
2) Carbamoyl phosphate => N-Carbamoyl-L-aspartate. Carbamoyl phosphate + L-Aspartate <=> Orthophosphate + N-Carbamoyl-L-aspartate (R01397, EC 2.1.3.2). Catalysed by aspartate carbamoyltransferase catalytic subunit: Shew185_1205.
3) N-Carbamoyl-L-aspartate <=> (S)-Dihydroorotate. (S)-Dihydroorotate + H2O <=> N-Carbamoyl-L-aspartate (R01993, EC 3.5.2.3). Catalysed by dihydroorotase: Shew185_0995.
4) (S)-Dihydroorotate <=> Orotate. (S)-Dihydroorotate + Quinone <=> Orotate + Hydroquinone (R01868, EC 1.3.5.2). Catalysed by dihydroorotate dehydrogenase: Shew185_2432.
5) Orotate + 5-Phospho-alpha-D-ribose 1-diphosphate <=> Orotidine 5'-phosphate. Orotidine 5'-phosphate + Diphosphate <=> Orotate + 5-Phospho-alpha-D-ribose 1-diphosphate (R01870, EC 2.4.2.10). Catalysed by orotate phosphoribosyltransferase: Shew185_0370.
6) Orotidine 5'-phosphate => UMP. Orotidine 5'-phosphate <=> UMP + CO2 (R00965, EC 4.1.1.23). Catalysed by orotidine-5'-phosphate decarboxylase: Shew185_2275.

[Further reactions]
- Uracil => UMP. UMP + Diphosphate <=> Uracil + 5-Phospho-alpha-D-ribose 1-diphosphate (R00966, EC 2.4.2.9). Catalysed by uracil phosphoribosyltransferase: Shew185_1731.
- UMP => Uridine. UMP + H2O <=> Uridine + Orthophosphate (R00963, EC 3.1.3.5, 3.1.3.-). Catalysed by 5'-nucleotidase: Shew185_3010; 5'-nucleotidase: Shew185_1728; 5'/3'-nucleotidase: Shew185_3131; pyrimidine 5'-nucleotidase: Shew185_0362; 5'-nucleotidase / UDP-sugar diphosphatase: Shew185_2625.
- Uridine => UMP. ATP + Uridine <=> ADP + UMP (R00964, EC 2.7.1.48). Catalysed by uridine kinase: Shew185_2456.
- UMP => Uracil. UMP + H2O <=> Uracil + D-Ribose 5-phosphate (R12955, EC 3.2.2.10). Catalysed by pyrimidine/purine-5'-nucleotide nucleosidase: Shew185_1358.
- Uridine => UMP. UTP + Uridine <=> UDP + UMP (R00967). Catalysed by uridine kinase: Shew185_2456.
- Uridine => UMP. GTP + Uridine <=> GDP + UMP (R00968, EC 2.7.1.48). Catalysed by uridine kinase: Shew185_2456.
- Uridine => UMP. ITP + Uridine <=> IDP + UMP (R00970). Catalysed by uridine kinase: Shew185_2456.
- Uridine => Uracil. Uridine + H2O <=> Uracil + D-Ribose (R01080, EC 3.2.2.3, 3.2.2.8). Catalysed by pyrimidine-specific ribonucleoside hydrolase: Shew185_3647.
- Uridine <=> Uracil. Uridine + Orthophosphate <=> Uracil + alpha-D-Ribose 1-phosphate (R01876, EC 2.4.2.2, 2.4.2.3). Catalysed by uridine phosphorylase: Shew185_0467; purine/pyrimidine-nucleoside phosphorylase: Shew185_0265.
- Uridine => UMP. dGTP + Uridine <=> dGDP + UMP (R01880). Catalysed by uridine kinase: Shew185_2456.
- Uridine => UMP. dTTP + Uridine <=> dTDP + UMP (R02097). Catalysed by uridine kinase: Shew185_2456.
- Uridine => UMP. dCTP + Uridine <=> dCDP + UMP (R02327). Catalysed by uridine kinase: Shew185_2456.
- Uridine => UMP. dUTP + Uridine <=> dUDP + UMP (R02332). Catalysed by uridine kinase: Shew185_2456.
- dUMP => dUDP. ATP + dUMP <=> ADP + dUDP (R02098, EC 2.7.4.9). Catalysed by dTMP kinase: Shew185_2452.
- dUMP => Deoxyuridine. dUMP + H2O <=> Deoxyuridine + Orthophosphate (R02102, EC 3.1.3.5, 3.1.3.89, 3.1.3.-). Catalysed by 5'-nucleotidase: Shew185_3010; 5'-nucleotidase: Shew185_1728; 5'/3'-nucleotidase: Shew185_3131; 5'-deoxynucleotidase: Shew185_2135; pyrimidine 5'-nucleotidase: Shew185_0362; 5'-nucleotidase / UDP-sugar diphosphatase: Shew185_2625.
- Deoxyuridine => dUMP. ATP + Deoxyuridine <=> ADP + dUMP (R02099, EC 2.7.1.21). Catalysed by thymidine kinase: Shew185_2861.
- Deoxyuridine <=> Uracil. Deoxyuridine + Orthophosphate <=> Uracil + 2-Deoxy-D-ribose 1-phosphate (R02484, EC 2.4.2.3, 2.4.2.4). Catalysed by uridine phosphorylase: Shew185_0467; thymidine phosphorylase: Shew185_3229.
- dTMP => Thymidine. dTMP + H2O <=> Thymidine + Orthophosphate (R01569, EC 3.1.3.5, 3.1.3.89, 3.1.3.-). Catalysed by 5'-nucleotidase: Shew185_3010; 5'-nucleotidase: Shew185_1728; 5'/3'-nucleotidase: Shew185_3131; 5'-deoxynucleotidase: Shew185_2135; pyrimidine 5'-nucleotidase: Shew185_0362; 5'-nucleotidase / UDP-sugar diphosphatase: Shew185_2625.
- Thymidine => dTMP. ATP + Thymidine <=> ADP + dTMP (R01567, EC 2.7.1.21). Catalysed by thymidine kinase: Shew185_2861.
- dTMP => Thymine. dTMP + H2O <=> Thymine + 2-Deoxy-D-ribose 1-phosphate (R12956, EC 3.2.2.10). Catalysed by pyrimidine/purine-5'-nucleotide nucleosidase: Shew185_1358.
- Thymidine <=> Thymine + 2-Deoxy-D-ribose 1-phosphate. Thymidine + Orthophosphate <=> Thymine + 2-Deoxy-D-ribose 1-phosphate (R01570, EC 2.4.2.2, 2.4.2.4). Catalysed by thymidine phosphorylase: Shew185_3229; purine/pyrimidine-nucleoside phosphorylase: Shew185_0265.
- dTTP => dTMP. dTTP + H2O <=> dTMP + Diphosphate (R11323, EC 3.6.1.9, 3.6.1.-). Catalysed by nucleoside triphosphate diphosphatase: Shew185_3138; nucleoside triphosphate pyrophosphatase: Shew185_0500.
- UTP => UMP. UTP + H2O <=> UMP + Diphosphate (R00662, EC 3.6.1.9, 3.6.1.-). Catalysed by nucleoside triphosphate diphosphatase: Shew185_3138; nucleoside triphosphate pyrophosphatase: Shew185_0500; UTP pyrophosphatase: Shew185_1643.
- UTP => dUTP. UTP + Formate <=> dUTP + CO2 + H2O (R11635, EC 1.1.98.6). Catalysed by ribonucleoside-triphosphate reductase (formate): Shew185_1650.
- CTP => CMP. CTP + H2O <=> CMP + Diphosphate (R00515, EC 3.6.1.9, 3.6.1.-). Catalysed by nucleoside triphosphate diphosphatase: Shew185_3138; nucleoside triphosphate pyrophosphatase: Shew185_0500.
- CMP => Cytosine. CMP + H2O <=> Cytosine + D-Ribose 5-phosphate (R00510, EC 3.2.2.10). Catalysed by pyrimidine/purine-5'-nucleotide nucleosidase: Shew185_1358.
- Cytosine => Uracil. Cytosine + H2O <=> Uracil + Ammonia (R00974, EC 3.5.4.1). Catalysed by cytosine/creatinine deaminase: Shew185_3086.
- Cytosine <=> Cytidine. Cytidine + Orthophosphate <=> Cytosine + alpha-D-Ribose 1-phosphate (R02296, EC 2.4.2.2). Catalysed by purine/pyrimidine-nucleoside phosphorylase: Shew185_0265.
- Cytidine => CMP. ATP + Cytidine <=> ADP + CMP (R00513, EC 2.7.1.48). Catalysed by uridine kinase: Shew185_2456.
- CMP => Cytidine. CMP + H2O <=> Cytidine + Orthophosphate (R00511, EC 3.1.3.5, 3.1.3.-). Catalysed by 5'-nucleotidase: Shew185_3010; 5'-nucleotidase: Shew185_1728; 5'/3'-nucleotidase: Shew185_3131; pyrimidine 5'-nucleotidase: Shew185_0362; 5'-nucleotidase / UDP-sugar diphosphatase: Shew185_2625.
- Cytidine => CMP. UTP + Cytidine <=> UDP + CMP (R00516). Catalysed by uridine kinase: Shew185_2456.
- CMP <=> CDP. ATP + CMP <=> ADP + CDP (R00512, EC 2.7.4.25). Catalysed by CMP/dCMP kinase: Shew185_2280.
- dCMP => Deoxycytidine. dCMP + H2O <=> Deoxycytidine + Orthophosphate (R01664, EC 3.1.3.5, 3.1.3.89, 3.1.3.-). Catalysed by 5'-nucleotidase: Shew185_3010; 5'-nucleotidase: Shew185_1728; 5'/3'-nucleotidase: Shew185_3131; 5'-deoxynucleotidase: Shew185_2135; pyrimidine 5'-nucleotidase: Shew185_0362; 5'-nucleotidase / UDP-sugar diphosphatase: Shew185_2625.
- dCMP <=> dCDP. ATP + dCMP <=> ADP + dCDP (R01665, EC 2.7.4.25). Catalysed by CMP/dCMP kinase: Shew185_2280.
- 2'-Deoxy-5-hydroxymethylcytidine-5'-diphosphate => 2'-Deoxy-5-hydroxymethylcytidine-5'-triphosphate. 2'-Deoxy-5-hydroxymethylcytidine-5'-diphosphate + ATP <=> 2'-Deoxy-5-hydroxymethylcytidine-5'-triphosphate + ADP (R00139, EC 2.7.4.6). Catalysed by nucleoside-diphosphate kinase: Shew185_2377.
- Deoxycytidine => Deoxyuridine. Deoxycytidine + H2O <=> Deoxyuridine + Ammonia (R02485, EC 3.5.4.5). Catalysed by cytidine deaminase: Shew185_1679.
- dCTP => dUTP. dCTP + H2O <=> dUTP + Ammonia (R02325, EC 3.5.4.13). Catalysed by dCTP deaminase: Shew185_2455.
- Cytidine => CMP. GTP + Cytidine <=> GDP + CMP (R00517, EC 2.7.1.48). Catalysed by uridine kinase: Shew185_2456.
- Cytidine => CMP. dATP + Cytidine <=> dADP + CMP (R01548). Catalysed by uridine kinase: Shew185_2456.
- Cytidine => Uridine. Cytidine + H2O <=> Uridine + Ammonia (R01878, EC 3.5.4.5). Catalysed by cytidine deaminase: Shew185_1679.
- Cytidine => CMP. dGTP + Cytidine <=> dGDP + CMP (R02091). Catalysed by uridine kinase: Shew185_2456.
- Cytidine => Cytosine. Cytidine + H2O <=> Cytosine + D-Ribose (R02137, EC 3.2.2.8). Catalysed by pyrimidine-specific ribonucleoside hydrolase: Shew185_3647.
- Cytidine => CMP. dCTP + Cytidine <=> dCDP + CMP (R02371). Catalysed by uridine kinase: Shew185_2456.
- Cytidine => CMP. dUTP + Cytidine <=> dUDP + CMP (R02372). Catalysed by uridine kinase: Shew185_2456.
- CTP => dCTP. CTP + Formate <=> dCTP + CO2 + H2O (R11636, EC 1.1.98.6). Catalysed by ribonucleoside-triphosphate reductase (formate): Shew185_1650.
- 5-Methylcytosine => Thymine. 5-Methylcytosine + H2O <=> Thymine + Ammonia (R01411, EC 3.5.4.1). Catalysed by cytosine/creatinine deaminase: Shew185_3086.
- 2',3'-Cyclic UMP => 3'-UMP. 2',3'-Cyclic UMP + H2O <=> 3'-UMP (R03538, EC 3.1.4.16). Catalysed by 2',3'-cyclic-nucleotide 2'-phosphodiesterase / 3'-nucleotidase: Shew185_2665.
- 3'-UMP => Uridine. 3'-UMP + H2O <=> Uridine + Orthophosphate (R01877, EC 3.1.3.6). Catalysed by 2',3'-cyclic-nucleotide 2'-phosphodiesterase / 3'-nucleotidase: Shew185_2665; 5'/3'-nucleotidase: Shew185_3131.
- 2',3'-Cyclic CMP => 3'-CMP. 2',3'-Cyclic CMP + H2O <=> 3'-CMP (R03929, EC 3.1.4.16). Catalysed by 2',3'-cyclic-nucleotide 2'-phosphodiesterase / 3'-nucleotidase: Shew185_2665.
- 3'-CMP => Cytidine. 3'-CMP + H2O <=> Cytidine + Orthophosphate (R02370, EC 3.1.3.6). Catalysed by 2',3'-cyclic-nucleotide 2'-phosphodiesterase / 3'-nucleotidase: Shew185_2665; 5'/3'-nucleotidase: Shew185_3131.

[Modules complete in this genome]
- Pyrimidine ribonucleotide biosynthesis, UMP => UDP/UTP,CDP/CTP (M00052)
- Deoxyribonucleotide biosynthesis, ADP/GDP/CDP/UDP => dATP/dGTP/dCTP/dUTP (M00053)
- Pyrimidine deoxyribonucleotide biosynthesis, UDP => dTTP (M00938)
